Pathway: Lysine biosynthesis - Burkholderia mallei 6
KEGG pathway bmae00300
Organism: Burkholderia mallei 6 (Prokaryotes > Bacteria > Betaproteobacteria > Burkholderia)
The steps and any description are KEGG's general ones. This genome's genes are matched to them by orthology.
Class: Metabolism > Amino acid metabolism

Lysine biosynthesis, succinyl-DAP pathway, aspartate => lysine (module M00016, complete in this genome):
1) L-Aspartate => 4-Phospho-L-aspartate. ATP + L-Aspartate <=> ADP + 4-Phospho-L-aspartate (R00480, EC 2.7.2.4). Catalysed by aspartate kinase: DM78_1955.
2) 4-Phospho-L-aspartate => L-Aspartate 4-semialdehyde. L-Aspartate 4-semialdehyde + Orthophosphate + NADP+ <=> 4-Phospho-L-aspartate + NADPH + H+ (R02291, EC 1.2.1.11). Catalysed by aspartate-semialdehyde dehydrogenase: asd (DM78_4232).
3) L-Aspartate 4-semialdehyde => (2S,4S)-4-Hydroxy-2,3,4,5-tetrahydrodipicolinate. L-Aspartate 4-semialdehyde + Pyruvate <=> (2S,4S)-4-Hydroxy-2,3,4,5-tetrahydrodipicolinate + H2O (R10147, EC 4.3.3.7). Catalysed by 4-hydroxy-tetrahydrodipicolinate synthase: dapA (DM78_1975), DM78_2529.
4) (2S,4S)-4-Hydroxy-2,3,4,5-tetrahydrodipicolinate => 2,3,4,5-Tetrahydrodipicolinate. 2,3,4,5-Tetrahydrodipicolinate + NAD+ + H2O <=> (2S,4S)-4-Hydroxy-2,3,4,5-tetrahydrodipicolinate + NADH + H+ (R04198, EC 1.17.1.8). Catalysed by 4-hydroxy-tetrahydrodipicolinate reductase: dapB (DM78_630). Alternatively: 2,3,4,5-Tetrahydrodipicolinate + NADP+ + H2O <=> (2S,4S)-4-Hydroxy-2,3,4,5-tetrahydrodipicolinate + NADPH + H+ (R04199, EC 1.17.1.8). Catalysed by 4-hydroxy-tetrahydrodipicolinate reductase: dapB.
5) 2,3,4,5-Tetrahydrodipicolinate => N-Succinyl-2-L-amino-6-oxoheptanedioate. Succinyl-CoA + 2,3,4,5-Tetrahydrodipicolinate + H2O <=> CoA + N-Succinyl-2-L-amino-6-oxoheptanedioate (R04365, EC 2.3.1.117). Catalysed by 2,3,4,5-tetrahydropyridine-2,6-dicarboxylate N-succinyltransferase: dapD (DM78_1880).
6) N-Succinyl-2-L-amino-6-oxoheptanedioate <=> N-Succinyl-LL-2,6-diaminoheptanedioate. N-Succinyl-LL-2,6-diaminoheptanedioate + 2-Oxoglutarate <=> N-Succinyl-2-L-amino-6-oxoheptanedioate + L-Glutamate (R04475, EC 2.6.1.17). Catalysed by acetylornithine/N-succinyldiaminopimelate aminotransferase: DM78_1238, argD (DM78_2519); N-succinyldiaminopimelate aminotransferase: dapC (DM78_1879).
7) N-Succinyl-LL-2,6-diaminoheptanedioate => LL-2,6-Diaminoheptanedioate. N-Succinyl-LL-2,6-diaminoheptanedioate + H2O <=> Succinate + LL-2,6-Diaminoheptanedioate (R02734, EC 3.5.1.18). Catalysed by succinyl-diaminopimelate desuccinylase: dapE (DM78_1882).
8) LL-2,6-Diaminoheptanedioate <=> meso-2,6-Diaminoheptanedioate (R02735, EC 5.1.1.7). Catalysed by diaminopimelate epimerase: dapF (DM78_2733).
9) meso-2,6-Diaminoheptanedioate => L-Lysine. meso-2,6-Diaminoheptanedioate <=> L-Lysine + CO2 (R00451, EC 4.1.1.20). Catalysed by diaminopimelate decarboxylase: DM78_3001, lysA (DM78_3112), DM78_4039.

Further reactions:
- 2-Oxoadipate <=> L-2-Aminoadipate. L-2-Aminoadipate + 2-Oxoglutarate <=> 2-Oxoadipate + L-Glutamate (R01939, EC 2.6.1.39). Catalysed by 2-aminoadipate transaminase: DM78_2488, DM78_3395.
- meso-2,6-Diaminoheptanedioate => UDP-N-acetylmuramoyl-L-alanyl-gamma-D-glutamyl-meso-2,6-diaminopimelate. ATP + UDP-N-acetylmuramoyl-L-alanyl-D-glutamate + meso-2,6-Diaminoheptanedioate <=> ADP + Orthophosphate + UDP-N-acetylmuramoyl-L-alanyl-gamma-D-glutamyl-meso-2,6-diaminopimelate (R02788, EC 6.3.2.13). Catalysed by UDP-N-acetylmuramoyl-L-alanyl-D-glutamate--2,6-diaminopimelate ligase: murE (DM78_729).
- UDP-N-acetylmuramoyl-L-alanyl-gamma-D-glutamyl-meso-2,6-diaminopimelate => UDP-N-acetylmuramoyl-L-alanyl-D-glutamyl-6-carboxy-L-lysyl-D-alanyl-D-alanine. ATP + UDP-N-acetylmuramoyl-L-alanyl-gamma-D-glutamyl-meso-2,6-diaminopimelate + D-Alanyl-D-alanine <=> ADP + Orthophosphate + UDP-N-acetylmuramoyl-L-alanyl-D-glutamyl-6-carboxy-L-lysyl-D-alanyl-D-alanine (R04617, EC 6.3.2.10). Catalysed by UDP-N-acetylmuramoyl-tripeptide--D-alanyl-D-alanine ligase: murF (DM78_728).
- L-Homoserine <=> L-Aspartate 4-semialdehyde. L-Homoserine + NAD+ <=> L-Aspartate 4-semialdehyde + NADH + H+ (R01773, EC 1.1.1.3). Catalysed by homoserine dehydrogenase: DM78_1713.
- L-Homoserine <=> L-Aspartate 4-semialdehyde. L-Homoserine + NADP+ <=> L-Aspartate 4-semialdehyde + NADPH + H+ (R01775, EC 1.1.1.3). Catalysed by homoserine dehydrogenase: DM78_1713.

Compounds on the reference map, across all species:
Acetyl-CoA; 2-Oxoglutarate; L-Lysine; L-Aspartate; L-Homoserine; 2-Oxoadipate; L-Aspartate 4-semialdehyde; N6-(L-1,3-Dicarboxypropyl)-L-lysine; LL-2,6-Diaminoheptanedioate; meso-2,6-Diaminoheptanedioate; L-2-Aminoadipate; (R)-2-Hydroxybutane-1,2,4-tricarboxylate; 4-Phospho-L-aspartate; L-2-Amino-6-oxoheptanedioate; 2,3,4,5-Tetrahydrodipicolinate; (Z)-But-1-ene-1,2,4-tricarboxylate; L-2-Aminoadipate 6-semialdehyde; N6-Acetyl-LL-2,6-diaminoheptanedioate; N-Succinyl-LL-2,6-diaminoheptanedioate; N-Succinyl-2-L-amino-6-oxoheptanedioate; UDP-N-acetylmuramoyl-L-alanyl-gamma-D-glutamyl-meso-2,6-diaminopimelate; UDP-N-acetylmuramoyl-L-alanyl-D-glutamyl-6-carboxy-L-lysyl-D-alanyl-D-alanine; alpha-Aminoadipoyl-S-acyl enzyme; N-Acetyl-L-2-amino-6-oxopimelate; L-2-Aminoadipate adenylate; Homoisocitrate; L-Pyrrolysine; LysW-gamma-L-alpha-aminoadipate; LysW-gamma-L-alpha-aminoadipyl 6-phosphate; LysW-gamma-L-alpha-aminoadipate 6-semialdehyde; LysW-gamma-L-lysine; (2S,4S)-4-Hydroxy-2,3,4,5-tetrahydrodipicolinate; (2R,3R)-3-Methylornithine; (2R,3R)-3-Methylornithinyl-N6-lysine; (2R,3R)-3-Methylglutamyl-5-semialdehyde-N6-lysine

Modules complete in this genome:
- Lysine biosynthesis, succinyl-DAP pathway, aspartate => lysine (M00016)

Related pathways:
- Glycolysis / Gluconeogenesis; Citrate cycle (TCA cycle); Alanine, aspartate and glutamate metabolism; Glycine, serine and threonine metabolism; Lysine degradation; Peptidoglycan biosynthesis; Pyruvate metabolism
